reduced_model_CF_WT_P2_Bio143 (LewisLabUCSD/iCHO3K): VITAMIN A METABOLISM
Organism: an organism or community that the file does not name
14 reactions and 27 genes.

1. NADP-Retinol Dehydrogenase
   NADP+ + all-trans-retinol → H+ + NADPH + all-trans-retinal  (endoplasmic reticulum)
   Genes: Rdh11 or Dhrs9 or Rdh8 or Rdh10 or Rdh12 or Dhrs3

2. RE2651
   all-trans-retinal ⇌ cis-9-retinal  (endoplasmic reticulum)

3. RE1901
   h2o + NAD+ + cis-9-retinal ⇌ 2 H+ + NADH + 9-cis-retinoate  (endoplasmic reticulum)

4. RE2658
   retinoate ⇌ 9-cis-retinoate  (endoplasmic reticulum)

5. Alcohol Dehydrogenase
   NAD+ + all-trans-retinol → H+ + NADH + all-trans-retinal  (endoplasmic reticulum)
   Genes: LOC100762147 or Rdh5 or Adhfe1 or LOC100760372 or LOC100767061 or Adh7 or Adh5 or LOC100767633

6. 13-cis-retinoic acid isomerase
   retinoate ⇌ 13-cis-retinoate  (cytosol)
   Genes: LOC100766772 or Gstp1

7. RE1903
   h2o + NAD+ + cis-13-retinal ⇌ 2 H+ + NADH + 13-cis-retinoate  (endoplasmic reticulum)

8. RE3050
   h2o + NAD+ + cis-13-retinal ⇌ 2 H+ + NADH + retinoate  (endoplasmic reticulum)

9. HMR_6701
   o2 + H+ + NADPH + retinoate → h2o + NADP+ + 4 hydroxy retinoic acid  (endoplasmic reticulum)
   Genes: LOC100755549

10. Glucuronosyltransferase
   udp-d-glucuronate + 4 hydroxy retinoic acid → H+ + udp c9h11n2o12p2 + rac-4-hydroxy-4-o-(beta-d-glucuronide)-all-trans-retinoate  (endoplasmic reticulum)
   Genes: LOC100762673 or LOC100751325 or LOC100755423 or LOC100763538 or LOC100762963 or LOC100763430

11. Lecithin retinol acyltransferase (11-cis)
   phosphatidylcholine + 11-cis-retinol → lysophosphatidylcholine + fatty acid 11-cis-retinol  (cytosol)
   Genes: Lrat or Awat2 or Dgat1

12. retinyl ester hydrolase (11-cis)
   h2o + fatty acid 11-cis-retinol → H+ + r total 2 position + 11-cis-retinol  (cytosol)
   Genes: Rpe65

13. Lecithin retinol acyltransferase (9-cis)
   phosphatidylcholine + 9-cis-retinol → lysophosphatidylcholine + fatty acid 9-cis-retinol  (cytosol)
   Genes: Awat2 or Dgat1

14. retinyl ester hydrolase (9-cis)
   h2o + fatty acid 9-cis-retinol → H+ + r total 2 position + 9-cis-retinol  (cytosol)
   Genes: Rpe65